NAD metabolism in Lachnoclostridium nov ERR1022273
Subsystem of AGORA2 Lachnoclostridium nov ERR1022273, a genome-scale metabolic model of Lachnoclostridium nov ERR1022273, version 2.01. It holds 14 reactions and 10 genes.
Reactions are grouped by the subsystem they have in other AGORA2 strains.

1. L-aspartate oxidase, EC 1.4.3.16
   L-aspartate + H2O + O2 → Hydrogen peroxide + Ammonium + Oxaloacetate  (cytoplasm)
   Genes: ERR1022273.contigs.RAST.CDS.88 or ERR1022273.contigs.RAST.CDS.2037

2. L-aspartate oxidase, EC 1.4.3.16
   L-aspartate + Fumarate → H+ + Iminoaspartate + Succinate  (cytoplasm)

3. quinolinate synthase, EC 4.1.99.-
   Dihydroxyacetone phosphate + Iminoaspartate → 2 H2O + phosphate + quinolinate(2-)  (cytoplasm)
   Genes: ERR1022273.contigs.RAST.CDS.2040

4. Nicotinate-Nucleotide Diphosphorylase (Carboxylating), EC 2.4.2.19
   2 H+ + 5-Phospho-alpha-D-ribose 1-diphosphate + quinolinate(2-) → CO2 + Nicotinate D-ribonucleotide + Diphosphate  (cytoplasm)
   Genes: ERR1022273.contigs.RAST.CDS.2038

5. Nicotinate-Nucleotide Adenylyltransferase, EC 2.7.7.1, 2.7.7.18
   ATP + H+ + Nicotinate D-ribonucleotide → Deamino-NAD+ + Diphosphate  (cytoplasm)
   Genes: ERR1022273.contigs.RAST.CDS.2523

6. NAD synthase (nh3), EC 6.3.1.5, 6.3.5.1
   ATP + Deamino-NAD+ + Ammonium → AMP + H+ + NAD+ + Diphosphate  (cytoplasm)
   Genes: ERR1022273.contigs.RAST.CDS.852

7. NAD Synthase (Glutamine-Hydrolysing), EC 6.3.5.1
   ATP + Deamino-NAD+ + L-glutamine + H2O → AMP + L-glutamate + H+ + NAD+ + Diphosphate  (cytoplasm)
   Genes: ERR1022273.contigs.RAST.CDS.852

8. Nicotinate-nucleotide dimethylbenzimidazole phosphoribosyltransferase, EC 2.4.2.21
   5,6-Dimethylbenzimidazole + Nicotinate D-ribonucleotide → N1-(5-Phospho-alpha-D-ribosyl)-5,6-dimethylbenzimidazole + H+ + Nicotinate  (cytoplasm)
   Genes: ERR1022273.contigs.RAST.CDS.2336

9. NAPRTase, EC 2.4.2.11
   H+ + Nicotinate + 5-Phospho-alpha-D-ribose 1-diphosphate → Nicotinate D-ribonucleotide + Diphosphate  (cytoplasm)
   Genes: ERR1022273.contigs.RAST.CDS.281

10. nucleotide phosphatase, EC 2.4.2.1
   H+ + Nicotinate + alpha-D-Ribose 1-phosphate ⇌ Nicotinate D-ribonucleoside + phosphate  (cytoplasm)
   Genes: ERR1022273.contigs.RAST.CDS.619

11. L-aspartate oxidase, EC 1.4.3.16
   L-aspartate + O2 → Hydrogen peroxide + H+ + Iminoaspartate  (cytoplasm)
   Genes: ERR1022273.contigs.RAST.CDS.2037 or ERR1022273.contigs.RAST.CDS.88

12. NAD Kinase, EC 2.7.1.23
   ATP + NAD+ → ADP + H+ + NADP+  (cytoplasm)
   Genes: ERR1022273.contigs.RAST.CDS.1868

13. NAD kinase (dTTP), EC 2.7.1.23
   dTTP + NAD+ → dTDP + H+ + NADP+  (cytoplasm)
   Genes: ERR1022273.contigs.RAST.CDS.1868

14. Purine-Nucleoside Phosphorylase, EC 2.4.2.-, 2.4.2.1
   phosphate + N-Ribosylnicotinamide ⇌ H+ + Nicotinamide + alpha-D-Ribose 1-phosphate  (cytoplasm)
   Genes: ERR1022273.contigs.RAST.CDS.619

Genes: ERR1022273.contigs.RAST.CDS.88, ERR1022273.contigs.RAST.CDS.2037, ERR1022273.contigs.RAST.CDS.1868, ERR1022273.contigs.RAST.CDS.852, ERR1022273.contigs.RAST.CDS.281, ERR1022273.contigs.RAST.CDS.2523, ERR1022273.contigs.RAST.CDS.2336, ERR1022273.contigs.RAST.CDS.2038, ERR1022273.contigs.RAST.CDS.619, ERR1022273.contigs.RAST.CDS.2040